28091.9 (emmamglass/PATHGENN): Pantothenate and CoA biosynthesis
Organism: Neisseria weaveri
12 reactions and 13 genes.
The model file names no subsystems; reactions are grouped by the subsystem or pathway that their identifiers have in BiGG, VMH, KEGG or MetaCyc, so a group may be only a fragment of its pathway.
Identifiers like rub:GBA63_11955 are KEGG genes, often of other species, which seem to stand in for this genome's matching genes.

1. Acetolactate Synthase, EC 2.2.1.6
   2 Pyruvate + H+ -> ALCTT + CO2  (cytosol)
   Genes: rub:GBA63_11955 or nwe:SAMEA3174300_1083 or nwe:SAMEA3174300_1084

2. 2,3-Dihydroxy-3-Methylbutanoate:Nadp+ Oxidoreductase (Isomerizing), EC 1.1.1.86
   NADPH + H+ + ALCTT <-> NADP + 2,3-Dihydroxy-isovalerate  (cytosol)
   Genes: nwe:SAMEA3174300_1082

3. 2,3-Dihydroxy-3-methylbutanoate hydro-lyase, EC 4.2.1.9
   2,3-Dihydroxy-isovalerate -> H2O + 3-Methyl-2-oxobutanoate  (cytosol)
   Genes: nzo:SAMEA4504057_1057

4. 3-CH3-2-OXOBUTANOATE-OH-CH3-XFER-RXN, EC 2.1.2.11
   H2O + 3-Methyl-2-oxobutanoate + 5-10-Methylenetetrahydrofolate <-> 2-Dehydropantoate + Tetrahydrofolate  (cytosol)
   Genes: nwe:SAMEA3174300_0920

5. ATP:pantothenate 4'-phosphotransferase, EC 2.7.1.33
   ATP + PAN <-> ADP + H+ + 4-phosphopantothenate  (cytosol)
   Genes: nwe:SAMEA3174300_2026

6. (R)-4'-Phosphopantothenate:L-Cysteine Ligase, EC 6.3.2.5
   4-phosphopantothenate + L-Cysteine + CTP -> PPi + CMP + 2 H+ + (R)-4'-Phosphopantothenoyl-L-cysteine  (cytosol)
   Genes: nwe:SAMEA3174300_0647

7. N-[(R)-4'-Phosphopantothenoyl]-L-cysteine carboxy-lyase, EC 4.1.1.36
   (R)-4'-Phosphopantothenoyl-L-cysteine + H+ -> Phosphopantetheine + CO2  (cytosol)
   Genes: nwe:SAMEA3174300_0647

8. ATP:pantothenate 4'-phosphotransferase, EC 2.7.1.33, 2.7.1.34
   Pantetheine + ATP <-> Phosphopantetheine + ADP + H+  (cytosol)
   Genes: nwe:SAMEA3174300_2026

9. Pantetheine-Phosphate Adenylyltransferase, EC 2.7.7.3
   ATP + Phosphopantetheine -> PPi + Dephospho-CoA  (cytosol)
   Genes: nwe:SAMEA3174300_1411

10. Dephospho-Coa Kinase, EC 2.7.1.24
   Dephospho-CoA + ATP -> ADP + CoA + H+  (cytosol)
   Genes: nwe:SAMEA3174300_1452 or ntt:TAO_1727

11. ATP:pantothenate 4'-phosphotransferase, EC 2.7.1.33
   N-Pantothenoylcysteine + ATP <-> ADP + H+ + (R)-4'-Phosphopantothenoyl-L-cysteine  (cytosol)
   Genes: nwe:SAMEA3174300_2026

12. CoA:apo-[acyl-carrier-protein] pantetheinephosphotransferase, EC 2.7.8.-, 2.7.8.7
   apo-ACP + CoA <-> Adenosine 3-5-bisphosphate + ACP  (cytosol)
   Genes: nwe:SAMEA3174300_0165 or nci:NCTC10296_00707